Reactions with no subsystem in Methylocystis bryophila
Subsystem of mbry_add_from_modelseed_4 (xinlia/BuildGEM), a genome-scale metabolic model of Methylocystis bryophila. It holds 15 reactions.

- Acyl-[acyl-carrier protein] + NAD ⇌ trans-2,3-Dehydroacyl-[acyl-carrier protein] + NADH + H+ in the cytosol. acyl-[acyl-carrier-protein]:NAD+ oxidoreductase (EC 1.3.1.9), no gene assigned.
- NADP + Acyl-[acyl-carrier protein] ⇌ NADPH + H+ + trans-2,3-Dehydroacyl-[acyl-carrier protein] in the cytosol. Acyl-[acyl-carrier protein]:NADP+ oxidoreductase (A-specific) (EC 1.3.1.10, 1.3.1.104, 1.3.1.39), no gene assigned.
- Malonyl-acyl-carrierprotein- + Acyl-[acyl-carrier protein] → CO2 + ACP + 3-Oxoacyl-[acyl-carrier protein] in the cytosol. Acyl-[acyl-carrier-protein]:malonyl-[acyl-carrier-protein] C-acyltransferase (decarboxylating) (EC 2.3.1.41), no gene assigned.
- 0.0250106 core oligosaccharide lipid A + 0.00280616 2-Demethylmenaquinone 8 + 0.00280616 Cu2+ + 0.0311453 Stearoylcardiolipin (B. subtilis) + 0.00280616 Spermidine + 0.0250106 Peptidoglycan polymer (n subunits) + Protein biosynthesis + 0.00280616 Mn2+ + RNA transcription + 0.0311453 Phosphatidylglycerol dioctadecanoyl + 0.00280616 Mg + 0.00280616 Zn2+ + 0.00280616 Ubiquinone-8 + DNA replication + 0.0311453 phosphatidylethanolamine dioctadecanoyl + 0.00280616 Menaquinone 8 + 0.00280616 K+ + 0.00280616 Ca2+ + 0.241799 L-Isoleucine + 0.0117896 dATP + 0.0841036 CTP + 0.00280616 Cl- + 0.0250106 Bactoprenyl diphosphate + 0.00280616 FMN + 0.120677 L-Tyrosine + 0.135407 GTP + 0.200831 L-Asparagine + 0.00280616 NAD + 0.00280616 Tetrahydrofolate + 0.0472019 L-Tryptophan + 0.200831 L-Aspartate + 40.1102 ATP + 0.00280616 ACP + 0.0202474 dGTP + 0.00280616 CoA + 0.00280616 Siroheme + 0.00280616 NADP + 0.154519 L-Phenylalanine + 0.0761465 L-Cysteine + 0.00280616 Calomide + 0.00280616 Putrescine + 0.352233 L-Valine + 0.285438 L-Lysine + 0.179456 L-Serine + 0.00280616 Fe2+ + 0.00280616 FAD + 0.427934 L-Alanine + 0.00280616 Riboflavin + 0.00280616 fe3 + 0.0792636 L-Histidine + 0.00280616 S-Adenosyl-L-methionine + 0.00280616 TPP + 0.211073 L-Threonine + 0.246697 L-Arginine + 0.00280616 10-Formyltetrahydrofolate + 0.184355 L-Proline + 0.50987 Glycine + 0.00280616 Sulfate + 35.5403 H2O + 0.00280616 BIOT + 0.00280616 5-Methyltetrahydrofolate + 0.0117896 TTP + 0.00280616 Pyridoxal phosphate + 0.127801 L-Methionine + 0.0908319 UTP + 0.0202474 dCTP + 0.00280616 UDP-N-acetylglucosamine + 0.00280616 GSH + 0.00280616 Heme + 0.00280616 Co2+ + 0.219088 L-Glutamate + 0.219088 L-Glutamine + 0.375389 L-Leucine → Biomass + 0.0250106 Peptidoglycan polymer (n-1 subunits) + 40 H+ + 0.00280616 Dimethylbenzimidazole + 0.00280616 Cobinamide + 39.9972 Phosphate + 0.484592 PPi + 40 ADP + 0.00280616 apo-ACP in the cytosol. GramNegativeBiomass auto biomass, no gene assigned.
- Long-chain carboxylate + ATP + CoA → Acyl-CoA + PPi + AMP in the cytosol. Long-chain carboxylate:CoA ligase (AMP-forming) (EC 6.2.1.3), no gene assigned.
- NAD + CoA + 3-Oxo-2-methylpropanoate → NADH + CO2 + Propionyl-CoA in the cytosol. 2-Methyl-3-oxopropanoate:NAD+ oxidoreductase (CoA-propanoylating) (EC 1.2.1.27), no gene assigned.
- ATP + D-Fructose → ADP + H+ + D-fructose-6-phosphate in the cytosol. ATP:D-fructose 6-phosphotransferase (EC 2.7.1.1, 2.7.1.4), no gene assigned.
- D-glucose-6-phosphate ⇌ D-fructose-6-phosphate in the cytosol. D-glucose-6-phosphate aldose-ketose-isomerase (EC 5.3.1.9), no gene assigned.
- ATP + N-Acetyl-D-glucosamine → ADP + H+ + N-Acetyl-D-glucosamine1-phosphate in the cytosol. ATP:N-acetyl-D-glucosamine 1-phosphotransferase (EC 2.7.1.162), no gene assigned.
- UDP-N-acetyl-D-mannosamine + Undecaprenyl diphospho N-acetyl-glucosamine → (GlcNAc)1(ManNAc)1(PP-Und)1 + UDP in the cytosol. UDP-N-acetyl-D-mannosamine:N-acetyl-beta-D-glucosaminyldiphosphoundecaprenol beta-1,4-N-acetylmannosaminyltransferase, no gene assigned.
- Acetylhistone + H2O + NAD → Histone-L-lysine + 2''-O-acetyl-ADP-ribose + Nicotinamide in the cytosol. nan, no gene assigned.
- O2 + L-Phenylalanine + Tetrahydrobiopterin → L-Tyrosine + 4a-Hydroxytetrahydrobiopterin in the cytosol. L-phenylalanine,tetrahydrobiopterin:oxygen oxidoreductase(4-hydroxylating) (EC 1.14.16.1), no gene assigned.
- 4a-Hydroxytetrahydrobiopterin → H2O + Dihydrobiopterin in the cytosol. 4a-hydroxytetrahydrobiopterin hydro-lyase (EC 4.2.1.96), no gene assigned.
- H2O + NAD + Acetylhistone → Protein lysine + Nicotinamide + 2''-O-acetyl-ADP-ribose in the cytosol. nan, no gene assigned.
- Enterobactin + fe3 ⇌ Fe-enterochlin in the cytosol. enterobactin Fe(III) binding (spontaneous), no gene assigned.